Fructose and mannose metabolism in Staphylococcus aureus M1037
Subsystem of AGORA2 Staphylococcus aureus M1037, a genome-scale metabolic model of Staphylococcus aureus M1037, version 2.01. It holds 6 reactions and 5 genes.

1. D-Fructose 1-Phosphate D-Glyceraldehyde-3-Phosphate-Lyase, EC 4.1.2.13
   D-Fructose 1-phosphate ⇌ Dihydroxyacetone phosphate + D-Glyceraldehyde  (cytosol)
   Genes: U5A_RS14385

2. Hexokinase (D-Mannose:ATP), EC 2.7.1.1, 2.7.1.7
   ATP + D-Mannose → ADP + H+ + D-Mannose 6-phosphate  (cytosol)

3. Mannose-6-Phosphate Isomerase, EC 5.3.1.8
   D-Mannose 6-phosphate ⇌ D-Fructose 6-phosphate  (cytosol)
   Genes: U5A_RS16910

4. mannitol-1-phosphate 5-dehydrogenase, EC 1.1.1.17
   D-Mannitol 1-phosphate + NAD+ ⇌ D-Fructose 6-phosphate + H+ + NADH  (cytosol)
   Genes: U5A_RS14510

5. Phosphomannomutase, EC 5.4.2.8
   D-Mannose 1-phosphate ⇌ D-Mannose 6-phosphate  (cytosol)
   Genes: U5A_RS16155

6. Hexokinase (D-Fructose:ATP), EC 2.7.1.1, 2.7.1.4
   ATP + D-Fructose → ADP + D-Fructose 6-phosphate + H+  (cytosol)
   Genes: U5A_RS13940